Phosphatidylinositol phosphate metabolism in Homo sapiens
Subsystem of blankName (saracardoso/Metabolic_Models), a genome-scale metabolic model of Homo sapiens. It holds 8 reactions and 9 genes.

1. Phosphatidylinositol-3,4-Bisphosphate 4-Phosphatase, EC 3.1.3.66
   H2O + phosphatidylinositol-4,5-bisphosphate => 1-phosphatidyl-1D-myo-inositol-5-phosphate + Pi  (nucleus)
   Evidence: PMID 11756679, 7556092, 7567999, 9295334, 9356448
   MetaNetX MNXR102717 Closed in the default model.

2. Phosphatidylinositol-3,4,5-Trisphosphate 3-Phosphatase, EC 3.1.3.67
   1-phosphatidyl-1D-myo-inositol-5-phosphate + H2O => PI pool + Pi  (nucleus)
   Evidence: PMID 7556092, 9367831
   MetaNetX MNXR103512 Closed in the default model.

3. Phospholipase D, EC 3.1.4.4
   H2O + PI pool => H+ + inositol + phosphatidate-LD-PI pool  (cytosol)
   Genes: PLD2
   Evidence: PMID 3135804
   MetaNetX MNXR103861

4. Phospholipase D, EC 3.1.4.4
   H2O + PI pool => H+ + inositol + phosphatidate-LD-PI pool  (endoplasmic reticulum)
   Genes: PLD1
   Evidence: PMID 3135804
   MetaNetX MNXR103861

5. Phosphatidylinositol-3,4-Bisphosphate 4-Phosphatase, EC 3.1.3.66
   H2O + phosphatidylinositol-4,5-bisphosphate <=> Pi + 1-phosphatidyl-1D-myo-inositol-5-phosphate  (mitochondria)
   Genes: OXSM
   Evidence: PMID 11756679, 7556092, 7567999, 9295334, 9356448
   MetaNetX MNXR102717

6. 1-Phosphatidylinositol 4-Kinase, EC 2.7.1.67
   ATP + 1-phosphatidyl-1D-myo-inositol-5-phosphate => ADP + H+ + phosphatidylinositol-4,5-bisphosphate  (mitochondria)
   Genes: PI4KB or PI4KA
   Evidence: PMID 10358929, 11493657, 7961848, 9211928
   MetaNetX MNXR102819

7. 1-Phosphatidylinositol-4-Phosphate 5-Kinase, EC 2.7.1.68
   ATP + phosphatidylinositol-3,5-bisphosphate => ADP + H+ + phosphatidylinositol-3,4,5-trisphosphate  (endoplasmic reticulum)
   Genes: PIP4K2A or PIP4K2C or PIP4K2B
   Evidence: PMID 10231032, 10358929, 11493657, 9211928
   MetaNetX MNXR103589

8. Phosphatidylinositol-3,4,5-Trisphosphate 3-Phosphatase, EC 3.1.3.67
   H2O + phosphatidylinositol-3,4,5-trisphosphate <=> phosphatidylinositol-3,5-bisphosphate + Pi  (endoplasmic reticulum)
   Genes: TPTE2
   Evidence: PMID 7556092
   MetaNetX MNXR103860